Exopolysaccharide biosynthesis - Diaphorobacter sp. JS3050
KEGG pathway dij00543
Organism: Diaphorobacter sp. JS3050 (Prokaryotes > Bacteria > Betaproteobacteria > Diaphorobacter)
Projected from a reference pathway through KEGG orthologs, so not all of it need apply to this organism.
Only part of this genome's gene assignments is listed here.
Class: Metabolism > Glycan biosynthesis and metabolism

Extracellular polysaccharides or exopolysaccharides (EPS) are diverse macromolecules synthesized by microorganisms and secreted into the surrounding environment. Major parts of biofilms for bacterial communities are formed by exopolysaccharides, such as colonic acid, alginate, Psl polysaccharide, poly-N-acetyl-glucosamine and vibrio polysaccharide. Other examples of EPSs include amylovoran and stewartan in plant-pathogenic bacteria, as well as industrially used xanthan.

Genes:
  cysE (HND92_06090): serine O-acetyltransferase [K00640; EC 2.3.1.30]
